A KEGG organism pathway
Organism: Methylomonas sp. DH-1 (Prokaryotes > Bacteria > other Gammaproteobacteria > Methylomonas)
The steps and any description are KEGG's general ones. This genome's genes are matched to them by orthology.
Only part of this genome's gene assignments is listed here.

[Reactions]
4-Methyl-2-oxopentanoate + Thiamin diphosphate => 3-Methyl-1-hydroxybutyl-ThPP. 4-Methyl-2-oxopentanoate + Thiamin diphosphate <=> 3-Methyl-1-hydroxybutyl-ThPP + CO2 (R07601, EC 1.2.4.4). Catalysed by 2-oxoisovalerate dehydrogenase E1 component: AYM39_18915.
3-Methyl-1-hydroxybutyl-ThPP + Enzyme N6-(lipoyl)lysine <=> [Dihydrolipoyllysine-residue (2-methylpropanoyl)transferase] S-(3-methylbutanoyl)dihydrolipoyllysine + Thiamin diphosphate (R07602, EC 1.2.4.4). Catalysed by 2-oxoisovalerate dehydrogenase E1 component: AYM39_18915.
3-Methyl-2-oxobutanoic acid + Thiamin diphosphate => 2-Methyl-1-hydroxypropyl-ThPP. 3-Methyl-2-oxobutanoic acid + Thiamin diphosphate <=> 2-Methyl-1-hydroxypropyl-ThPP + CO2 (R07599, EC 1.2.4.4). Catalysed by 2-oxoisovalerate dehydrogenase E1 component: AYM39_18915.
2-Methyl-1-hydroxypropyl-ThPP + Enzyme N6-(lipoyl)lysine <=> [Dihydrolipoyllysine-residue (2-methylpropanoyl)transferase] S-(2-methylpropanoyl)dihydrolipoyllysine + Thiamin diphosphate (R07600, EC 1.2.4.4). Catalysed by 2-oxoisovalerate dehydrogenase E1 component: AYM39_18915.
(S)-3-Methyl-2-oxopentanoic acid + Thiamin diphosphate => 2-Methyl-1-hydroxybutyl-ThPP. (S)-3-Methyl-2-oxopentanoic acid + Thiamin diphosphate <=> 2-Methyl-1-hydroxybutyl-ThPP + CO2 (R07603, EC 1.2.4.4). Catalysed by 2-oxoisovalerate dehydrogenase E1 component: AYM39_18915.
Enzyme N6-(lipoyl)lysine + 2-Methyl-1-hydroxybutyl-ThPP => [Dihydrolipoyllysine-residue (2-methylpropanoyl)transferase] S-(2-methylbutanoyl)dihydrolipoyllysine + Thiamin diphosphate. 2-Methyl-1-hydroxybutyl-ThPP + Enzyme N6-(lipoyl)lysine <=> [Dihydrolipoyllysine-residue (2-methylpropanoyl)transferase] S-(2-methylbutanoyl)dihydrolipoyllysine + Thiamin diphosphate (R07604, EC 1.2.4.4). Catalysed by 2-oxoisovalerate dehydrogenase E1 component: AYM39_18915.

The pathway described above: Valine, leucine and isoleucine degradation - Methylomonas sp. DH-1
KEGG pathway mdh00280
Class: Metabolism > Amino acid metabolism
